lane122s000530_shovill (franciscozorrilla/soil_auxo): Pentose phosphate pathway
Organism: an organism or community that the file does not name
7 reactions and 7 genes.
The model file names no subsystems; reactions are grouped by the subsystem or pathway that their identifiers have in BiGG, VMH, KEGG or MetaCyc, so a group may be only a fragment of its pathway.

1. Glucose 6 phosphate isomerase, EC 5.1.3.15, 5.3.1.9
   D-Glucose 6-phosphate ⇌ Beta D glucose 6 phosphate  (cytosol)
   Genes: contig00001_293

2. Phosphogluconate dehydrogenase, EC 1.1.1.351, 1.1.1.44
   6-Phospho-D-gluconate + Nicotinamide adenine dinucleotide phosphate → CO2 + Nicotinamide adenine dinucleotide phosphate - reduced + D-Ribulose 5-phosphate  (cytosol)
   Genes: contig00004_22

3. Ribulose 5-phosphate 3-epimerase, EC 5.1.3.1
   D-Ribulose 5-phosphate ⇌ D-Xylulose 5-phosphate  (cytosol)
   Genes: contig00001_654

4. Transketolase, EC 2.2.1.1
   Alpha-D-Ribose 5-phosphate + D-Xylulose 5-phosphate ⇌ Glyceraldehyde 3-phosphate + Sedoheptulose 7-phosphate  (cytosol)
   Genes: contig00005_29

5. Transaldolase, EC 2.2.1.2
   Glyceraldehyde 3-phosphate + Sedoheptulose 7-phosphate ⇌ D-Erythrose 4-phosphate + D-Fructose 6-phosphate  (cytosol)
   Genes: contig00010_35

6. Transketolase, EC 2.2.1.1
   D-Erythrose 4-phosphate + D-Xylulose 5-phosphate ⇌ D-Fructose 6-phosphate + Glyceraldehyde 3-phosphate  (cytosol)
   Genes: contig00005_29

7. Ribose-5-phosphate isomerase, EC 5.3.1.6
   Alpha-D-Ribose 5-phosphate ⇌ D-Ribulose 5-phosphate  (cytosol)
   Genes: contig00008_23 or contig00010_69